thiamine formation from pyrithiamine and oxythiamine (yeast) in Limosilactobacillus reuteri
Subsystem of Lreu_ra_me (Lactobacillus_reuteri_MM41A_GEM), a genome-scale metabolic model of Limosilactobacillus reuteri. It holds 4 reactions and 4 genes.

- ATP + 5-(2-hydroxyethyl)-4-methylthiazole => ADP + H+ + 4-methyl-5-(2-phosphooxyethyl)thiazole in the unknownCompartment1. hydroxyethylthiazole kinase, encoded by MBLCLPDI_01138.
- 4-amino-2-methyl-5-(diphosphooxymethyl)pyrimidine + H+ + 4-methyl-5-(2-phosphooxyethyl)thiazole => diphosphate + thiamine phosphate in the unknownCompartment1. TMP diphosphorylase;thiamine-phosphate diphosphorylase;thiamine monophosphate pyrophosphorylase;thiamine phosphate synthase, encoded by MBLCLPDI_01140.
- ATP + 4-amino-2-methyl-5-pyrimidinemethanol => ADP + 4-amino-2-methyl-5-(phosphooxymethyl)pyrimidine + H+ in the unknownCompartment1. HMP kinase;4-amino-2-methyl-5-hydroxymethylpyrimidine kinase;hydroxymethylpyrimidine (HMP) kinase, encoded by MBLCLPDI_01139 or MBLCLPDI_01406.
- 4-amino-2-methyl-5-(phosphooxymethyl)pyrimidine + ATP => ADP + 4-amino-2-methyl-5-(diphosphooxymethyl)pyrimidine in the unknownCompartment1. 4-amino-2-methyl-5-phosphomethylpyrimidine kinase;HMP-P kinase;4-amino-2-methyl-5-hydroxymethylpyrimidine phosphate kinase;hydroxymethylpyrimidine phosphate (HMP-P) kinase, encoded by MBLCLPDI_01139 or MBLCLPDI_01406.